AGORA2 Streptococcus agalactiae MRI Z1 213: Fatty acid biosynthesis
Organism: Streptococcus agalactiae MRI Z1 213
3 reactions and 1 gene.

reaction | equation | compartment | EC | gene rule | PMID
HOPC4OR: 3-Hydroxy-OPC4-CoA :NAD+ Oxidoreductase | 3-Hydroxy-OPC4-CoA + NAD+ <-> 3-Oxo-OPC4-CoA + H+ + NADH | cytosol | - | SAG0161_RS116295 | -
HOPC6OR: 3-Hydroxy-OPC6-CoA:NAD+ Oxidoreductase | 3-Hydroxy-OPC6-CoA + NAD+ <-> 3-Oxo-OPC6-CoA + H+ + NADH | cytosol | - | SAG0161_RS116295 | -
HOPC8OR: 3-Hydroxy-OPC8-CoA:NAD+ Oxidoreductase | 3-Hydroxy-OPC8-CoA + NAD+ <-> 3-Oxo-OPC8-CoA + H+ + NADH | cytosol | - | SAG0161_RS116295 | -